Cardiolipin Biosynthesis CL(i-16:0/i-16:0/18:2(9Z,11Z)/i-19:0) (PW546159)

Organism: Mus musculus
Category: Metabolic
Propagated by homology from PW466766

Summary
Cardiolipin (CL) is an important component of the inner mitochondrial membrane where it constitutes about 20% of the total lipid composition. It is essential for the optimal function of numerous enzymes that are involved in mitochondrial energy metabolism (Wikipedia). Cardiolipin biosynthesis occurs mainly in the mitochondria, but there also exists an alternative synthesis route for CDP-diacylglycerol that takes place in the endoplasmic reticulum. This second route may supplement this pathway. All membrane-localized enzymes are coloured dark green in the image. First, dihydroxyacetone phosphate (or glycerone phosphate) from glycolysis is used by the cytosolic enzyme glycerol-3-phosphate dehydrogenase [NAD(+)] to synthesize sn-glycerol 3-phosphate. Second, the mitochondrial outer membrane enzyme glycerol-3-phosphate acyltransferase esterifies an acyl-group to the sn-1 position of sn-glycerol 3-phosphate to form 1-acyl-sn-glycerol 3-phosphate (lysophosphatidic acid or LPA). Third, the enzyme 1-acyl-sn-glycerol-3-phosphate acyltransferase converts LPA into phosphatidic acid (PA or 1,2-diacyl-sn-glycerol 3-phosphate) by esterifying an acyl-group to the sn-2 position of the glycerol backbone. PA is then transferred to the inner mitochondrial membrane to continue cardiolipin synthesis. Fourth, magnesium-dependent phosphatidate cytidylyltransferase catalyzes the conversion of PA into CDP-diacylglycerol. Fifth, CDP-diacylglycerol--glycerol-3-phosphate 3-phosphatidyltransferase synthesizes phosphatidylglycerophosphate (PGP). Sixth, phosphatidylglycerophosphatase and protein-tyrosine phosphatase dephosphorylates PGP to form phosphatidylglycerol (PG). Last, cardiolipin synthase catalyzes the synthesis of cardiolipin by transferring a phosphatidyl group from a second CDP-diacylglycerol to PG. It requires a divalent metal cation cofactor.

Proteins
Glycerol-3-phosphate dehydrogenase [NAD(+)], cytoplasmic (Gpd1, P13707); Glycerol-3-phosphate dehydrogenase [NAD(+)], cytoplasmic (Gpd1, Q5DTS5); 1-Acyl-sn-glycerol-3-phosphate acyltransferase epsilon (Agpat5, Q9D1E8); 1-acyl-sn-glycerol-3-phosphate acyltransferase epsilon (Agpat5, Q8CGN6); Phosphatidate cytidylyltransferase 2 (Cds2, Q99L43); Phosphatidate cytidylyltransferase 2 (Cds2, Q6NSU1); CDP-diacylglycerol--glycerol-3-phosphate 3-phosphatidyltransferase, mitochondrial (Pgs1, Q8BHF7); CDP-diacylglycerol--glycerol-3-phosphate 3-phosphatidyltransferase, mitochondrial (Pgs1, Q8R4R7); Phosphatidylglycerophosphatase and protein-tyrosine phosphatase 1 (Ptpmt1, Q66GT5); Phosphatidylglycerophosphatase and protein-tyrosine phosphatase 1 (Ptpmt1, Q9D622); Glycerol-3-phosphate acyltransferase; Cardiolipin synthase

Genes in the diagram
Gpam, Crls1

Metabolites
CDP-DG(18:2(9Z,11Z)/i-19:0); CDP-DG(i-16:0/i-16:0); Coenzyme A; Cytidine monophosphate; Cytidine triphosphate; Dihydroxyacetone phosphate; Glycerol 3-phosphate; Hydrogen Ion; Isohexadecanoyl-CoA; NAD; NADH; PG(16:0/16:0); Phosphate; Pyrophosphate; Water

Reactions among these elements
1. Dihydroxyacetone phosphate + NADH => Glycerol 3-phosphate + NAD; enzyme: Glycerol-3-phosphate dehydrogenase [NAD(+)], cytoplasmic (Gpd1)